1852391.0 (lanl/friendlyNets): Exchange and demand reactions
Organism: Clostridiales bacterium Marseille-P2986
95 reactions.

Boundary reactions, extracellular space, both ways: H+; Adenosine; Galactose; L-methionine R-oxide; D-Lactate; Na+; L-Malate; Pb; Xylose; L-alanylglycine; Deoxyuridine; ala-L-Thr-L; ala-L-glu-L; Cd2+; Inosine; D-Fructose; Cytidine; Cu2+; L-Leucine; Thymidine; chromate; Cys-Gly; (R)-3-Hydroxybutanoate; Maltose; Gly-Met; Phosphate; L-Methionine; Deoxyadenosine; Uridine; ala-L-asp-L; Deoxycytidine; Gly-Phe; Spermidine; D-Methionine; L-Alanine; Gly-Cys; Deoxyguanosine; Putrescine; Gly-Gln; Deoxyinosine; D-Alanine; Fe2+; Formate; Gly-Tyr; Co2+; L-Methionine S-oxide; Hg2+; Ala-Leu; gly-asp-L; D-Glucose; TRHL; D-Ribose; gly-pro-L; Mg; L-Lactate; Gly-Leu; L-Isoleucine; BIOT; gly-glu-L; Ala-Gln; met-L-ala-L; L-Valine; gly-asn-L; K+; Ala-His; CELB; L-Lysine; tungstate; Ala-Ala; H2O; fe3; O2; CO2.
Boundary reactions, cytosol, leaves the system: Biomass; glycogen(n-1); S-Adenosyl-4-methylthio-2-oxobutanoate.
Boundary reactions, extracellular space, enters the system: Thiamin; Mn2+; Folate; Ornithine; Choline sulfate; Riboflavin; Chorismate; L-Tryptophan; GSH; Zn2+; Ca2+; CoA; BET; 8-Amino-7-oxononanoate; Heme; Cl-; 4-Hydroxybenzoate; 1,2-Diacyl-sn-glycerol dioctadecanoyl.
Boundary reactions, extracellular space, leaves the system: 7-8-Diaminononanoate.